Pentose and glucuronate interconversions - Actinoplanes sp. N902-109
KEGG pathway actn00040
Organism: Actinoplanes sp. N902-109 (Prokaryotes > Bacteria > Actinomycetota > Actinoplanes)
The steps and any description are KEGG's general ones. This genome's genes are matched to them by orthology.
Class: Metabolism > Carbohydrate metabolism

## Glucuronate degradation, glucuronate => pyruvate + glyceraldehyde-3P (module M00061, complete in this genome)
1) D-Glucuronate <=> D-Fructuronate (R01482, EC 5.3.1.12). Catalysed by glucuronate isomerase: L083_3787, uxaC (L083_6339).
2) D-Fructuronate <=> D-Mannonate. D-Mannonate + NAD+ <=> D-Fructuronate + NADH + H+ (R02454, EC 1.1.1.57). Catalysed by fructuronate reductase: L083_3786, L083_6337.
3) D-Mannonate <=> 2-Dehydro-3-deoxy-D-gluconate. D-Mannonate <=> 2-Dehydro-3-deoxy-D-gluconate + H2O (R05606, EC 4.2.1.8). Catalysed by mannonate dehydratase: L083_3753.
4) 2-Dehydro-3-deoxy-D-gluconate <=> 2-Dehydro-3-deoxy-6-phospho-D-gluconate. ATP + 2-Dehydro-3-deoxy-D-gluconate <=> ADP + 2-Dehydro-3-deoxy-6-phospho-D-gluconate (R01541, EC 2.7.1.45). Catalysed by 2-dehydro-3-deoxygluconokinase: L083_5682, kdgK (L083_6398).
5) 2-Dehydro-3-deoxy-6-phospho-D-gluconate <=> Pyruvate + D-Glyceraldehyde 3-phosphate. 2-Dehydro-3-deoxy-6-phospho-D-gluconate <=> D-Glyceraldehyde 3-phosphate + Pyruvate (R05605, EC 4.1.2.14). Catalysed by 2-dehydro-3-deoxyphosphogluconate aldolase / (4S)-4-hydroxy-2-oxoglutarate aldolase: L083_5681, kdgA (L083_6397).

## Further reactions
  UDP-glucose <=> UDP-glucuronate. UDP-glucose + H2O + 2 NAD+ <=> UDP-glucuronate + 2 NADH + 2 H+ (R00286, EC 1.1.1.22). Catalysed by UDPglucose 6-dehydrogenase: L083_1139, udgA (L083_5251), ugd (L083_5498), L083_7340.
  Xylitol <=> D-Xylulose. Xylitol + NAD+ <=> D-Xylulose + NADH + H+ (R01896, EC 1.1.1.14). Catalysed by L-iditol 2-dehydrogenase: L083_6589.
  D-Xylulose <=> D-Xylulose 5-phosphate. ATP + D-Xylulose <=> ADP + D-Xylulose 5-phosphate (R01639, EC 2.7.1.17). Catalysed by xylulokinase: xylB (L083_1381).
  D-Glucose 1-phosphate => UDP-glucose. UTP + D-Glucose 1-phosphate <=> Diphosphate + UDP-glucose (R00289, EC 2.7.7.9). Catalysed by UTP--glucose-1-phosphate uridylyltransferase: gtaB (L083_7586).
  D-Galacturonate <=> D-Tagaturonate (R01983, EC 5.3.1.12). Catalysed by glucuronate isomerase: L083_3787, uxaC.
  D-Xylose <=> D-Xylulose (R01432, EC 5.3.1.5). Catalysed by xylose isomerase: L083_1380.
  Xylitol => D-Xylose. Xylitol + Oxygen <=> D-Xylose + Hydrogen peroxide (R07152, EC 1.1.3.41). Catalysed by alditol oxidase: xyoA (L083_5339).
  Pectate => 4-(4-Deoxy-alpha-D-gluc-4-enuronosyl)-D-galacturonate. Pectate <=> 4-(4-Deoxy-alpha-D-gluc-4-enuronosyl)-D-galacturonate + Pectate (R02361, EC 4.2.2.2). Catalysed by pectate lyase: pel (L083_3725), L083_5487, L083_5627; pectate lyase: L083_5626.
  2-Dehydro-3-deoxy-D-gluconate <=> (4S)-4,6-Dihydroxy-2,5-dioxohexanoate. 2-Dehydro-3-deoxy-D-gluconate + NAD+ <=> (4S)-4,6-Dihydroxy-2,5-dioxohexanoate + NADH + H+ (R01542, EC 1.1.1.127). Catalysed by 2-dehydro-3-deoxy-D-gluconate 5-dehydrogenase: L083_5680.
  D-Ribulose 5-phosphate <=> D-Xylulose 5-phosphate (R01529, EC 5.1.3.1). Catalysed by ribulose-phosphate 3-epimerase: rpe (L083_5912).
  L-Arabinose <=> L-Ribulose (R01761, EC 5.3.1.4). Catalysed by L-arabinose isomerase: araA (L083_4938).
  L-Ribulose 5-phosphate <=> D-Xylulose 5-phosphate (R05850, EC 5.1.3.4). Catalysed by L-ribulose-5-phosphate 4-epimerase: L083_4939.

## Modules complete in this genome
  Glucuronate degradation, glucuronate => pyruvate + glyceraldehyde-3P (M00061)
